# Nucleotide metabolism - Levilactobacillus acidifarinae DSM 19394
KEGG pathway lacd01232
Organism: Levilactobacillus acidifarinae DSM 19394
The steps and any description are KEGG's general ones. This genome's genes are matched to them by orthology.
Only part of this genome's gene assignments is listed here.
Class: Pathway map

Reactions
- dTMP => dTDP. ATP + dTMP <=> ADP + dTDP (R02094, EC 2.7.4.9). Catalysed by dTMP kinase: tmk (JCM15949_07560).
- Xanthosine 5'-phosphate => GMP. ATP + Xanthosine 5'-phosphate + Ammonia <=> AMP + Diphosphate + GMP (R01230, EC 6.3.5.2). Catalysed by GMP synthase (glutamine-hydrolysing): guaA (JCM15949_19740).
- Xanthosine 5'-phosphate => GMP. ATP + Xanthosine 5'-phosphate + L-Glutamine + H2O <=> AMP + Diphosphate + GMP + L-Glutamate (R01231, EC 6.3.5.2). Catalysed by GMP synthase (glutamine-hydrolysing): guaA.
- Hypoxanthine => IMP. IMP + Diphosphate <=> Hypoxanthine + 5-Phospho-alpha-D-ribose 1-diphosphate (R01132, EC 2.4.2.8). Catalysed by hypoxanthine phosphoribosyltransferase: hpt (JCM15949_06060).
- Guanine => GMP. GMP + Diphosphate <=> Guanine + 5-Phospho-alpha-D-ribose 1-diphosphate (R01229, EC 2.4.2.8). Catalysed by hypoxanthine phosphoribosyltransferase: hpt.
- Uridine => UMP. ATP + Uridine <=> ADP + UMP (R00964, EC 2.7.1.48). Catalysed by uridine kinase: udk (JCM15949_16200).
- Uridine => UMP. GTP + Uridine <=> GDP + UMP (R00968, EC 2.7.1.48). Catalysed by uridine kinase: udk.
- Cytidine => CMP. ATP + Cytidine <=> ADP + CMP (R00513, EC 2.7.1.48). Catalysed by uridine kinase: udk.
- Cytidine => CMP. GTP + Cytidine <=> GDP + CMP (R00517, EC 2.7.1.48). Catalysed by uridine kinase: udk.
- dUMP => dUDP. ATP + dUMP <=> ADP + dUDP (R02098, EC 2.7.4.9). Catalysed by dTMP kinase: tmk.
- Xanthine => Xanthosine 5'-phosphate. Xanthosine 5'-phosphate + Diphosphate <=> Xanthine + 5-Phospho-alpha-D-ribose 1-diphosphate (R02142, EC 2.4.2.8). Catalysed by hypoxanthine phosphoribosyltransferase: hpt.
